One subsystem of AGORA2 Helicobacter pylori Hp H 21, a genome-scale metabolic model of Helicobacter pylori Hp H 21, version 2.01: 12 reactions and 13 genes.
Reactions are grouped by the subsystem they have in other AGORA2 strains.

1. Erythrose 4-phosphate dehydrogenase, EC 1.2.1.72
   D-Erythrose 4-phosphate + H2O + NAD+ <=> 4-Phospho-D-erythronate + 2 H+ + NADH  (cytoplasm)
   Genes: 992067.3.1087.peg or 992067.3.1395.peg

2. Erythronate 4-phosphate (4per) dehydrogenase, EC 1.1.1.290
   4-Phospho-D-erythronate + NAD+ <=> H+ + NADH + 2-Oxo-3-hydroxy-4-phosphobutanoate  (cytoplasm)
   Genes: 992067.3.149_4.peg or 992067.3.824_4.peg

3. O-Phospho-4-hydroxy-L-threonine:2-oxoglutarate aminotransferase, EC 2.6.1.52
   L-glutamate + 2-Oxo-3-hydroxy-4-phosphobutanoate <=> 2-Oxoglutarate + O-Phospho-4-hydroxy-L-threonine  (cytoplasm)
   Genes: 992067.3.884.peg

4. 4-Hydroxy-L-threonine synthase, EC 4.2.3.1
   H2O + O-Phospho-4-hydroxy-L-threonine => 4-Hydroxy-L-threonine + phosphate  (cytoplasm)
   Genes: AYS33_RS00675 or WP_001117296.1

5. NAD-dependent threonine 4-phosphate dehydrogenase, EC 1.1.1.262
   NAD+ + O-Phospho-4-hydroxy-L-threonine <=> 2-Amino-3-oxo-4-phosphonooxybutyrate + H+ + NADH  (cytoplasm)
   Genes: 992067.3.32_6.peg

6. 4-hydroxythreonine-4-phosphate dehydrogenase, EC 1.1.1.262
   2-Amino-3-oxo-4-phosphonooxybutyrate + H+ => 3-Amino-2-oxopropyl phosphate + CO2  (cytoplasm)
   Genes: AYS33_RS00140 or WP_001075002.1

7. pyridoxine 5-phosphate synthase, EC 2.6.99.2
   3-Amino-2-oxopropyl phosphate + 1-deoxy-D-xylulose 5-phosphate => 2 H2O + H+ + Pyridoxine 5-phosphate + phosphate  (cytoplasm)
   Genes: 992067.3.31.peg

8. 4-(phosphonooxy)threonine:NAD oxidoreductase
   NAD+ + O-Phospho-4-hydroxy-L-threonine <=> 3-Amino-2-oxopropyl phosphate + CO2 + NADH  (cytoplasm)
   Genes: AYS33_RS00140 or WP_001075002.1

9. Pyridoxine biosynthesis glutamine amidotransferase, EC 2.4.2.-
   Glyceraldehyde 3-phosphate + L-glutamine + D-ribulose 5-phosphate(2-) => L-glutamate + 3 H2O + H+ + phosphate + Pyridoxal 5-phosphate  (cytoplasm)

10. Pyridoxamine Kinase, EC 2.7.1.35
   ATP + Pyridoxamine => ADP + H+ + Pyridoxamine 5-phosphate  (cytoplasm)
   Genes: AYS33_RS02160 or WP_000261677.1

11. Pyridoxal Kinase, EC 2.7.1.35
   ATP + Pyridoxal => ADP + H+ + Pyridoxal 5-phosphate  (cytoplasm)
   Genes: WP_000261677.1 or AYS33_RS02160

12. Pyridoxine Kinase, EC 2.7.1.35
   ATP + Pyridoxine => ADP + H+ + Pyridoxine 5-phosphate  (cytoplasm)
   Genes: WP_000261677.1 or AYS33_RS02160

Genes: AYS33_RS00675, WP_001117296.1, AYS33_RS00140, WP_001075002.1, 992067.3.1087.peg, 992067.3.1395.peg, 992067.3.884.peg, 992067.3.31.peg, 992067.3.149_4.peg, 992067.3.824_4.peg, 992067.3.32_6.peg, AYS33_RS02160, WP_000261677.1

Subsystem: Vitamin B6 metabolism